One subsystem of Escherichia_45 (cgj-tang/MAMBO_MCMC_run), a genome-scale metabolic model of Escherichia coli O55:H7 str. CB9615: 10 reactions and 7 genes.
The model file names no subsystems; reactions are grouped by the subsystem or pathway that their identifiers have in BiGG, VMH, KEGG or MetaCyc, so a group may be only a fragment of its pathway.

- NADP + 5-Methyltetrahydrofolate <-> NADPH + H+ + 5-10-Methylenetetrahydrofolate in the cytosol_0. 5-methyltetrahydrofolate:NADP+ oxidoreductase (EC 1.5.1.20), encoded by fig|701177.3.peg.4763.
- NADP + 5-10-Methylenetetrahydrofolate <-> NADPH + 5-10-Methenyltetrahydrofolate in the cytosol_0. 5,10-methylenetetrahydrofolate:NADP+ oxidoreductase (EC 1.5.1.5), encoded by (fig|701177.3.peg.650) and (fig|701177.3.peg.650).
- H2O + 5-10-Methenyltetrahydrofolate <-> H+ + 10-Formyltetrahydrofolate in the cytosol_0. 5,10-Methenyltetrahydrofolate 5-hydrolase(decyclizing) (EC 3.5.4.9), encoded by (fig|701177.3.peg.650) and (fig|701177.3.peg.650).
- 2 H+ + Tetrahydrofolate + N-Formyl-GAR <-> H2O + 5-10-Methenyltetrahydrofolate + GAR in the cytosol_0. rxn03005 (EC 2.1.2.2), encoded by fig|701177.3.peg.3056.
- H2O + 5-10-Methenyltetrahydrofolate <-> H+ + 5-Formyltetrahydrofolate in the cytosol_0. S Aminomethyldihydrolipoylprotein 6S tetrahydrofolate aminomethyltransferase ammonia forming (EC 2.1.2.10), encoded by fig|701177.3.peg.3056.
- L-Glutamate + 5-Formyltetrahydrofolate <-> H+ + Tetrahydrofolate + N-Formyl-L-glutamate in the cytosol_0. 5-Formyltetrahydrofolate:L-glutamate N-formiminotransferase (EC 2.1.2.5), encoded by fig|701177.3.peg.4018.
- NADP + Tetrahydrofolate <-> NADPH + H+ + Dihydrofolate in the cytosol_0. 5,6,7,8-Tetrahydrofolate:NADP+ oxidoreductase (EC 1.5.1.3), encoded by (fig|701177.3.peg.1997) or (fig|701177.3.peg.51).
- NADP + Dihydrofolate <-> NADPH + H+ + Folate in the cytosol_0. Dihydrofolate:NADP+ oxidoreductase (EC 1.5.1.3), encoded by (fig|701177.3.peg.1997) or (fig|701177.3.peg.51).
- ATP + 5-Formyltetrahydrofolate -> ADP + Phosphate + 5-10-Methenyltetrahydrofolate in the cytosol_0. 5-Formyltetrahydrofolate cyclo-ligase (ADP-forming) (EC 6.3.3.2), encoded by fig|701177.3.peg.3578.
- NAD + 5-Methyltetrahydrofolate <-> NADH + H+ + 5-10-Methylenetetrahydrofolate in the cytosol_0. 5-methyltetrahydrofolate:NAD+ oxidoreductase (EC 1.5.1.20), encoded by fig|701177.3.peg.4763.

Genes: fig|701177.3.peg.4763, fig|701177.3.peg.650, fig|701177.3.peg.4018, fig|701177.3.peg.3578, fig|701177.3.peg.3056, fig|701177.3.peg.1997, fig|701177.3.peg.51

Subsystem: One carbon pool by folate